A KEGG organism pathway
Organism: Pseudomonas brassicacearum DF41 (Prokaryotes > Bacteria > other Gammaproteobacteria > Pseudomonas)
Projected from a reference pathway through KEGG orthologs, so not all of it need apply to this organism.

Reaction sequence 1
1. 3-Phospho-D-glycerate => 3-Phosphonooxypyruvate. 3-Phospho-D-glycerate + NAD+ <=> 3-Phosphonooxypyruvate + NADH + H+ (R01513, EC 1.1.1.95). Catalysed by D-3-phosphoglycerate dehydrogenase / 2-oxoglutarate reductase: CD58_01180.
2. 3-Phosphonooxypyruvate => O-Phospho-L-serine. O-Phospho-L-serine + 2-Oxoglutarate <=> 3-Phosphonooxypyruvate + L-Glutamate (R04173, EC 2.6.1.52). Catalysed by phosphoserine aminotransferase: CD58_08645.
3. O-Phospho-L-serine => L-Serine. O-Phospho-L-serine + H2O <=> L-Serine + Orthophosphate (R00582, EC 3.1.3.3). Catalysed by phosphoserine phosphatase: CD58_02735; phosphoserine / homoserine phosphotransferase: thrH (CD58_20930).

Reaction sequence 2 (genes listed for only part of it)
1. Formaldehyde => Glycerone. Reaction R01440. No gene is listed for this step.
2. Glycerone => Glycerone phosphate. Reaction R01011. No gene is listed for this step.
3. Glycerone phosphate <=> D-Fructose 1,6-bisphosphate. D-Fructose 1,6-bisphosphate <=> Glycerone phosphate + D-Glyceraldehyde 3-phosphate (R01068, EC 4.1.2.13). Catalysed by fructose-bisphosphate aldolase, class II: CD58_27640.
4. D-Fructose 1,6-bisphosphate => D-Fructose 6-phosphate. D-Fructose 1,6-bisphosphate + H2O <=> D-Fructose 6-phosphate + Orthophosphate (R00762, EC 3.1.3.11). Catalysed by fructose-1,6-bisphosphatase I: CD58_01800.

Further reactions
  Glycine => L-Serine. 5,10-Methylenetetrahydrofolate + Glycine + H2O <=> Tetrahydrofolate + L-Serine (R00945, EC 2.1.2.1). Catalysed by glycine hydroxymethyltransferase: glyA (CD58_25565), glyA (CD58_27370).
  Hydroxypyruvate => D-Glycerate. D-Glycerate + NAD+ <=> Hydroxypyruvate + NADH + H+ (R01388, EC 1.1.1.29). Catalysed by glycerate dehydrogenase: CD58_24645.
  2-Phospho-D-glycerate <=> Phosphoenolpyruvate. 2-Phospho-D-glycerate <=> Phosphoenolpyruvate + H2O (R00658, EC 4.2.1.11). Catalysed by enolase 1/2/3: eno (CD58_06155).
  Phosphoenolpyruvate => Oxaloacetate. Orthophosphate + Oxaloacetate <=> H2O + Phosphoenolpyruvate + CO2 (R00345, EC 4.1.1.31). Catalysed by phosphoenolpyruvate carboxylase: CD58_05890.
  Acetyl phosphate <=> Acetyl-CoA. Acetyl-CoA + Orthophosphate <=> CoA + Acetyl phosphate (R00230, EC 2.3.1.8). Catalysed by phosphate acetyltransferase: CD58_04720.
  Acetate <=> Acetyl-CoA. ATP + Acetate + CoA <=> AMP + Diphosphate + Acetyl-CoA (R00235, EC 6.2.1.1). Catalysed by acetyl-CoA synthetase: CD58_14575, CD58_22860, CD58_25235.
  L-Serine => 5,10-Methylenetetrahydromethanopterin. L-Serine + 5,6,7,8-Tetrahydromethanopterin <=> 5,10-Methylenetetrahydromethanopterin + Glycine + H2O (R09099, EC 2.1.2.1). Catalysed by glycine hydroxymethyltransferase: glyA.
  2-Phospho-D-glycerate <=> 3-Phospho-D-glycerate (R01518, EC 5.4.2.12). Catalysed by 2,3-bisphosphoglycerate-independent phosphoglycerate mutase: CD58_01700.
  Formate => CO2. Formate + NAD+ <=> H+ + CO2 + NADH (R00519, EC 1.17.1.9). Catalysed by formate dehydrogenase major subunit: CD58_16455; formate dehydrogenase iron-sulfur subunit: CD58_16460; formate dehydrogenase subunit delta: CD58_16450; formate dehydrogenase subunit gamma: CD58_16465.
  Pyruvate => Phosphoenolpyruvate. ATP + Pyruvate + H2O <=> AMP + Phosphoenolpyruvate + Orthophosphate (R00199, EC 2.7.9.2). Catalysed by pyruvate, water dikinase: CD58_09295.
  Formaldehyde => Formate. Formaldehyde + NAD+ + H2O <=> Formate + NADH + H+ (R00604, EC 1.2.1.46). Catalysed by glutathione-independent formaldehyde dehydrogenase: CD58_27340.
  S-(Hydroxymethyl)glutathione => S-Formylglutathione. S-(Hydroxymethyl)glutathione + NAD+ <=> S-Formylglutathione + NADH + H+ (R06983, EC 1.1.1.284). Catalysed by S-(hydroxymethyl)glutathione dehydrogenase / alcohol dehydrogenase: CD58_06175.
  S-Formylglutathione => Formate. S-Formylglutathione + H2O <=> Formate + Glutathione (R00527, EC 3.1.2.12). Catalysed by S-formylglutathione hydrolase: CD58_06180.

Name of this pathway: Methane metabolism - Pseudomonas brassicacearum DF41
KEGG pathway pbc00680
Class: Metabolism > Energy metabolism

Methane is metabolized principally by methanotrophs and methanogens in the global carbon cycle. Methanotrophs consume methane as the only source of carbon, while methanogens produce methane as a metabolic byproduct. Methylotrophs, which are microorganisms that can obtain energy for growth by oxidizing one-carbon compounds, such as methanol and methane, are situated between methanotrophs and methanogens. Methanogens can obtain energy for growth by converting a limited number of substrates to methane under anaerobic conditions. Three types of methanogenic pathways are known: CO2 to methane, methanol to methane, and acetate to methane. Methanogens use 2-mercaptoethanesulfonate (CoM; coenzyme M) as the terminal methyl carrier in methanogenesis and have four enzymes for CoM biosynthesis. Coenzyme B-Coenzyme M heterodisulfide reductase (Hdr), requiring for the final reaction steps of methanogenic pathway, is divided into two types: cytoplasmic HdrABC in most methanogens and membrane-bound HdrED in Methanosarcina species. In methanotrophs and methyltrophs methane is oxidized to form formaldehyde, which is at the diverging point for further oxidation to CO2 for energy source and assimilation for biosynthesis. There are three pathways that convert formaldehyde to C2 or C3 compounds: serine pathway, ribulose monophosphate pathway, and xylulose monophosphate pathway. The first two pathways are found in prokaryotes and the third is found in yeast. As a special case of methylotrophs, various amines can be used as carbon sources in trimethylamine metabolism.

Modules complete in this genome
  Serine biosynthesis, glycerate-3P => serine (M00020)
